iCN718 strain model 470.2908: Fatty acid metabolism
Organism: Acinetobacter baumannii strain 470.2908
9 reactions and 15 genes.

1. TAM2
   Dodecanoyl-ACP + FADH2 + O2 ⇌ Acyl carrier protein + Beta hydroxy dodecanoic acid + FAD  (cytosol)
   Genes: ABAYE2014

2. TAM1
   Dodecanoyl-ACP + O2 + Rubredoxin reduced ⇌ Acyl carrier protein + Beta hydroxy dodecanoic acid + Rubredoxin oxidized  (cytosol)
   Genes: ABAYE2014

3. TAM3
   O2 + Rubredoxin reduced + Tetradecanoyl-ACP ⇌ Acyl carrier protein + Beta hydroxy tetradecanoic acid + Rubredoxin oxidized  (cytosol)
   Genes: ABAYE2014

4. TAM4
   FADH2 + O2 + Tetradecanoyl-ACP ⇌ Acyl carrier protein + Beta hydroxy tetradecanoic acid + FAD  (cytosol)
   Genes: ABAYE2014

5. Rubredoxin oxidoreductase
   NADH + 2 Rubredoxin oxidized ⇌ H+ + NAD+ + 2 Rubredoxin reduced  (cytosol)
   Genes: (ABAYE1067 or ABAYE2799) or ABAYE2843

6. TAM5
   Alkane + O2 + Rubredoxin reduced ⇌ Primary alcohol + Rubredoxin oxidized  (cytosol)
   Genes: ABAYE2014

7. ALCDHYD
   NAD+ + Primary alcohol ⇌ Aldehyde + NADH  (cytosol)
   Genes: ABAYE0763 or ABAYE1463 or ABAYE1522 or ABAYE1861 or p2ABAYE0004 or p3ABAYE0020 or p3ABAYE0024

8. ALDDHYD
   Aldehyde + NAD+ ⇌ 0.041 Beta hydroxy dodecanoic acid + 0.015 Decanoic acid + 0.048 Dodecanoic acid + 0.017 Heptadecanoic acid + 0.016 Heptadecenoic acid + 0.281 Hexadecanoic acid + 0.192 Hexadecenoic acid + NADH + 0.008 Octadecanoic acid + 0.375 Octadecenoic acid + 0.003 Pentadecanoic acid + 0.003 Tetradecanoic acid  (cytosol)
   Genes: ABAYE1028 or ABAYE1460 or ABAYE2333 or ABAYE2837

9. FDR
   NADPH + Rubredoxin oxidized ⇌ H+ + NADP+ + Rubredoxin reduced  (cytosol)
   Genes: ABAYE2843